UTP and CTP dephosphorylation II in an organism or community that the file does not name
Subsystem of Borkfalkia_sp904373255_corn_gapFilled_adapted (ParkinsonLab/Chicken_microbiome), a genome-scale metabolic model of an organism or community that the file does not name. It holds 3 reactions and 19 genes.

- H2O + ATP -> H+ + ADP + Phosphate in the cytosol. ATP phosphohydrolase (protein-secreting) (EC 7.6.2.2, 3.6.3.44), encoded by (k141_106_1074_2471 or k141_217_11432_12361 or k141_217_6722_8656 or k141_400_4904_3444) and (k141_221_2078_1359 or k141_255_27098_25500 or k141_286_693_2339 or k141_360_2289_535 or k141_404_6555_4795 or k141_408_17567_16614 or k141_431_4709_3063 or k141_440_2299_3156 or k141_468_878_2614) and (k141_255_25123_23654 or k141_404_4699_2921 or k141_431_3007_1268) and k141_400_2481_1108 and k141_436_2557_1415. KEGG R00086; MetaNetX MNXR96131.
- ATP + NH3 + UTP -> 2 H+ + ADP + Phosphate + CTP in the cytosol. UTP:ammonia ligase(ADP-forming) (EC 6.3.4.2), encoded by k141_304_3063_1477. KEGG R00571; MetaNetX MNXR96944.
- H2O + ATP + L-Glutamine + UTP -> 2 H+ + ADP + Phosphate + L-Glutamate + CTP in the cytosol. UTP:L-glutamine amido-ligase (ADP-forming) (EC 6.3.4.2), encoded by k141_304_3063_1477. KEGG R00573; MetaNetX MNXR96945.

Genes: k141_106_1074_2471, k141_217_11432_12361, k141_217_6722_8656, k141_400_4904_3444, k141_221_2078_1359, k141_255_27098_25500, k141_286_693_2339, k141_360_2289_535, k141_404_6555_4795, k141_408_17567_16614, k141_431_4709_3063, k141_440_2299_3156, k141_468_878_2614, k141_255_25123_23654, k141_404_4699_2921, k141_431_3007_1268, k141_400_2481_1108, k141_436_2557_1415, k141_304_3063_1477